Galactose metabolism in Staphylococcus aureus M0687
Subsystem of AGORA2 Staphylococcus aureus M0687, a genome-scale metabolic model of Staphylococcus aureus M0687, version 2.01. It holds 9 reactions and 6 genes.

1. 6-phospho-beta-galactosidase (6PGALSZ), EC 3.2.1.85
   H2O + Lactose 6-phosphate ⇌ 6-Phospho-D-galactose + D-glucose  (cytosol)

2. 6-phospho-beta-galactosidase (6PGALSZ2i), EC 3.2.1.85
   H2O + Lactose 6-phosphate ⇌ 6-Phospho-D-galactose + beta D-glucose  (cytosol)
   Genes: U37_RS13975

3. galactose-6-phosphate isomerase (GAL6PI), EC 5.3.1.26
   6-Phospho-D-galactose ⇌ D-Tagatose 6-phosphate  (cytosol)

4. Galactitol-1-phosphate dehydrogenase (GLTPD), EC 1.1.1.251
   Galactitol 1-phosphate + NAD+ ⇌ H+ + NADH + D-Tagatose 6-phosphate  (cytosol)
   Genes: U37_RS17665

5. Galactokinase (GALK), EC 2.7.1.6
   ATP + D-Galactose → ADP + D-galactopyranose 1-phosphate + H+  (cytosol)

6. UDPglucose-Hexose-1-Phosphate Uridylyltransferase (UGLT), EC 2.7.7.12
   D-galactopyranose 1-phosphate + UDPglucose ⇌ D-Glucose 1-phosphate + UDP-D-galactose(2-)  (cytosol)

7. UTP-Glucose-1-Phosphate Uridylyltransferase (GALU), EC 2.7.7.9
   D-Glucose 1-phosphate + H+ + UTP ⇌ Diphosphate + UDPglucose  (cytosol)
   Genes: U37_RS15470

8. UDPglucose 4-Epimerase (UDPG4E), EC 5.1.3.2
   UDPglucose ⇌ UDP-D-galactose(2-)  (cytosol)
   Genes: U37_RS17070 or U37_RS17245

9. Tagatose-bisphosphate aldolase (TGBPA), EC 4.1.2.40
   D-Tagatose 1,6-biphosphate ⇌ Dihydroxyacetone phosphate + Glyceraldehyde 3-phosphate  (cytosol)
   Genes: U37_RS13990

Genes: U37_RS13975, U37_RS15470, U37_RS17665, U37_RS13990, U37_RS17070, U37_RS17245